One subsystem of AGORA2 Pseudomonas aeruginosa ATCC 14886, a genome-scale metabolic model of Pseudomonas aeruginosa ATCC 14886, version 2.01: 6 reactions and 12 genes.
Reactions are grouped by the subsystem they have in other AGORA2 strains.

1. NG,NG-Dimethyl-L-arginine dimethylamidohydrolase, EC 3.5.3.18
   NG,NG-Dimethyl-L-arginine + H2O ⇌ L-citrulline + Dimethylamine  (cytoplasm)
   Genes: PABE171_RS21565

2. Malonate decarboxylase, EC 4.1.1.89
   Malonate + H+ → Acetate + CO2  (cytoplasm)
   Genes: unknown gene and PABE171_RS00600 and PABE171_RS00605 and PABE171_RS00595 and PABE171_RS00585 and unknown genes

3. Protein arginine iminohydrolase
   L-Arginyl-Protein + H2O + H+ ⇌ Ammonium + Protein L-citrulline  (cytoplasm)
   Genes: PABE171_RS18960

4. NADPH protein-disulfide oxidoreductase
   NADP+ + Protein dithiol ⇌ H+ + NADPH + Protein disulfide  (cytoplasm)
   Genes: PABE171_RS27040 or PABE171_RS15710

5. triphosphoribosyl-dephospho-CoA synthase
   ATP + Dephospho-CoA + H+ ⇌ Adenine + 2-(5-triphosphoribosyl)-3-dephospho-CoA  (cytoplasm)
   Genes: PABE171_RS02205 or WP_003094968.1 or PABE171_RS25545

6. Peptide-methionine thioredoxin-disulfide S-oxidoreductase
   H2O + Peptide-L-methionine + Oxidized thioredoxin ⇌ Peptide-L-methionine (R)-S-oxide + Reduced thioredoxin  (cytoplasm)
   Genes: PABE171_RS13590

Subsystem: Others